Pathway: Chlorocyclohexane and chlorobenzene degradation - Pantoea ananatis LMG 5342
KEGG pathway plf00361
Organism: Pantoea ananatis LMG 5342 (Prokaryotes > Bacteria > Enterobacteria > Pantoea)
Genes are placed on KEGG's reference pathway by orthology. The organism may not use every step.
Class: Metabolism > Xenobiotics biodegradation and metabolism

Reactions
  2,5-Dichloro-carboxymethylenebut-2-en-4-olide => 2,5-Dichloro-4-oxohex-2-enedioate. 2,5-Dichloro-carboxymethylenebut-2-en-4-olide + H2O <=> 2,5-Dichloro-4-oxohex-2-enedioate (R06835, EC 3.1.1.45). Catalysed by carboxymethylenebutenolidase: ysgA (PANA5342_4240).
  Chloroacetic acid => Glycolate. Chloroacetic acid + H2O <=> Glycolate + Hydrochloric acid (R05287, EC 3.8.1.2). Catalysed by 2-haloacid dehalogenase: hadL (PANA5342_1677), PANA5342_2389.
  cis-2-Chloro-4-carboxymethylenebut-2-en-1,4-olide => 2-Chloromaleylacetate. cis-2-Chloro-4-carboxymethylenebut-2-en-1,4-olide + H2O <=> 2-Chloromaleylacetate (R05511, EC 3.1.1.45). Catalysed by carboxymethylenebutenolidase: ysgA.
  trans-4-Carboxymethylenebut-2-en-4-olide => 2-Maleylacetate. trans-4-Carboxymethylenebut-2-en-4-olide + H2O <=> 2-Maleylacetate (R06838, EC 3.1.1.45). Catalysed by carboxymethylenebutenolidase: ysgA.
  cis-4-Carboxymethylenebut-2-en-4-olide => 2-Maleylacetate. cis-4-Carboxymethylenebut-2-en-4-olide + H2O <=> 2-Maleylacetate (R03893, EC 3.1.1.45). Catalysed by carboxymethylenebutenolidase: ysgA.
  Protoanemonin => cis-Acetylacrylate. Protoanemonin + H2O <=> cis-Acetylacrylate (R05510, EC 3.1.1.45). Catalysed by carboxymethylenebutenolidase: ysgA.
  2,3,5-Trichlorodienelactone => 2,3,5-Trichloromaleylacetate. 2,3,5-Trichlorodienelactone + H2O <=> 2,3,5-Trichloromaleylacetate (R09136, EC 3.1.1.45). Catalysed by carboxymethylenebutenolidase: ysgA.
